One subsystem of SRR9205555.asm1 (Gibbons-Lab/2021_microbiome_course_data), a genome-scale metabolic model of an organism or community that the file does not name: 14 reactions and 11 genes.
The model file names no subsystems; reactions are grouped by the subsystem or pathway that their identifiers have in BiGG, VMH, KEGG or MetaCyc, so a group may be only a fragment of its pathway.

1. Agmatine deaminase, EC 3.5.3.12
   Agmatine + H2O -> N-Carbamoylputrescine + Ammonium  (cytosol)
   Genes: k141_536_25

2. N-carbamoylputrescine amidohydrolase
   N-Carbamoylputrescine + 2 H2O + H+ -> Bicarbonate + Ammonium + Putrescine  (cytosol)
   Genes: k141_536_26

3. Allantoinase, EC 3.5.2.5
   Allantoin + H2O -> Allantoate + H+  (cytosol)
   Genes: k141_136_62 or k141_413_46

4. Glycine cleavage system, cytosol, EC 1.4.4.2, 1.8.1.4, 2.1.2.10
   CO2 + 5,10-Methylenetetrahydrofolate + NADH + Ammonium -> Glycine + NAD+ + 5,6,7,8-Tetrahydrofolate  (cytosol)
   Genes: k141_327_99

5. NADH:flavorubredoxin oxidoreductase, EC 1.7.1.14
   H+ + NADH + 2 Nitric oxide -> H2O + Nitrous oxide + NAD+  (cytosol)
   Genes: k141_77_216

6. Nitrous oxide reductase (nadh), EC 1.7.99.6
   H+ + Nitrous oxide + NADH -> H2O + Nitrogen + NAD+  (cytosol)
   Genes: k141_502_86

7. Nitrite Reductase (NADPH), EC 1.7.1.4
   5 H+ + 3 NADPH + Nitrite -> 2 H2O + 3 NADP+ + Ammonium  (cytosol)
   Genes: k141_494_52

8. Nitrite Reductase (Ubiquinole-8, periplasm)
   2 H+ [periplasm] + Nitrite [periplasm] + 3 Ubiquinol-8 [cytosol] -> 2 H2O [periplasm] + Ammonium [periplasm] + 3 Ubiquinone-8 [cytosol]
   Genes: k141_288_65

9. Nitrite Reductase (Menaquinole-8, periplasm)
   2 H+ [periplasm] + 3 Menaquinol 8 [cytosol] + Nitrite [periplasm] -> 2 H2O [periplasm] + 3 Menaquinone 8 [cytosol] + Ammonium [periplasm]
   Genes: k141_288_65

10. Nitrite reductase (NADH)
   4 H+ + 3 NADH + Nitrite -> H2O + 3 NAD+ + Ammonium hydroxide  (cytosol)
   Genes: k141_494_52

11. Nitrite reductase (NADPH), EC 1.7.1.4
   4 H+ + 3 NADPH + Nitrite -> H2O + 3 NADP+ + Ammonium hydroxide  (cytosol)
   Genes: k141_494_52

12. Ureidoglycolate hydrolase, EC 3.5.1.116, 3.5.3.19
   H2O + 2 H+ + (-)-Ureidoglycolate -> CO2 + Glyoxylate + 2 Ammonium  (cytosol)

13. Glutamate dehydrogenase (NAD), EC 1.4.1.2, 1.4.1.3, 1.4.1.4
   L-Glutamate + H2O + NAD+ <-> 2-Oxoglutarate + 2 H+ + NADH + Ammonia  (cytosol)
   Genes: k141_93_55

14. L-glutamate ferredoxin oxidoreductase, EC 1.4.7.1
   2-Oxoglutarate + 2 Reduced ferredoxin + L-Glutamine + 2 H+ -> 2 Oxidized ferredoxin + 2 L-Glutamate  (cytosol)
   Genes: k141_284_114

Subsystem: Nitrogen metabolism